Cell Envelope Biosynthesis in Bacillus subtilis subsp. subtilis str. 168
Subsystem of SwH1_transposed_filled_constrained (YahyaFarooqi/AntiGEM), a genome-scale metabolic model of Bacillus subtilis subsp. subtilis str. 168. It holds 17 reactions and 18 genes.
The model file names no subsystems; reactions are grouped by the subsystem or pathway that their identifiers have in BiGG, VMH, KEGG or MetaCyc, so a group may be only a fragment of its pathway.

1. D-alanine-D-alanine ligase (reversible), EC 6.3.2.4
   2 D-Alanine + ATP → ADP + D-Alanyl-D-alanine + H+ + Phosphate  (cytosol)
   Genes: ddlA [BSU04560]
   Rhea 11226, 11224; KEGG R01150; MetaNetX MNXR95678

2. UDP-N-acetylmuramoyl-L-alanyl-D-glutamyl-meso-2,6-diaminopimeloyl-D-alanyl-D-alanine synthetase, EC 6.3.2.10
   D-Alanyl-D-alanine + ATP + UDP-N-acetylmuramoyl-L-alanyl-D-gamma-glutamyl-meso-2,6-diaminopimelate → ADP + H+ + Phosphate + UDP-N-acetylmuramoyl-L-alanyl-D-glutamyl-meso-2,6-diaminopimeloyl-D-alanyl-D-alanine  (cytosol)
   Genes: murF [BSU04570]
   MetaNetX MNXR105094

3. Phospho-N-acetylmuramoyl-pentapeptide-transferase (meso-2,6-diaminopimelate), EC 2.7.8.13
   Undecaprenyl phosphate + UDP-N-acetylmuramoyl-L-alanyl-D-glutamyl-meso-2,6-diaminopimeloyl-D-alanyl-D-alanine → Undecaprenyl-diphospho-N-acetylmuramoyl-L-alanyl-D-glutamyl-meso-2,6-diaminopimeloyl-D-alanyl-D-alanine + UMP  (cytosol)
   Genes: mraY [BSU15190]
   MetaNetX MNXR102373

4. UDP-N-acetylglucosamine-N-acetylmuramyl-(pentapeptide)pyrophosphoryl-undecaprenol N-acetylglucosamine transferase, EC 2.4.1.227
   UDP-N-acetyl-D-glucosamine + Undecaprenyl-diphospho-N-acetylmuramoyl-L-alanyl-D-glutamyl-meso-2,6-diaminopimeloyl-D-alanyl-D-alanine → H+ + Undecaprenyl-diphospho-N-acetylmuramoyl-(N-acetylglucosamine)-L-ala-D-glu-meso-2,6-diaminopimeloyl-D-ala-D-ala + UDP  (cytosol)
   Genes: murG [BSU15220]
   Rhea 31228, 31227; KEGG R05032, R06174; MetaNetX MNXR139325

5. UTP-glucose-1-phosphate uridylyltransferase (irreversible), EC 2.7.7.9, 2.7.7.64
   D-Glucose 1-phosphate + H+ + UTP → Diphosphate + UDPglucose  (cytosol)
   Genes: gtaB [BSU35670]
   Rhea 19889, 19892; KEGG R00289; MetaNetX MNXR143121

6. Glutamine-fructose-6-phosphate transaminase, EC 2.6.1.16
   D-Fructose 6-phosphate + L-Glutamine → D-Glucosamine 6-phosphate + L-Glutamate  (cytosol)
   Genes: glmS [BSU01780]
   MetaNetX MNXR100107

7. Phosphoglucosamine mutase, EC 5.4.2.10
   D-Glucosamine 6-phosphate → D-Glucosamine 1-phosphate  (cytosol)
   Genes: glmM [BSU01770]
   Rhea 23427, 23425; KEGG R02060; MetaNetX MNXR102526

8. Glucosamine-1-phosphate N-acetyltransferase, EC 2.3.1.4, 2.3.1.157
   Acetyl-CoA + D-Glucosamine 1-phosphate → N-Acetyl-D-glucosamine 1-phosphate + CoA + H+  (cytosol)
   Genes: glmU [BSU00500]
   MetaNetX MNXR99841

9. UDP-N-acetylglucosamine diphosphorylase, EC 2.7.7.23
   N-Acetyl-D-glucosamine 1-phosphate + H+ + UTP → Diphosphate + UDP-N-acetyl-D-glucosamine  (cytosol)
   Genes: glmU [BSU00500]
   MetaNetX MNXR105033

10. UDP-N-acetylglucosamine 2-epimerase, EC 5.1.3.14
   UDP-N-acetyl-D-glucosamine → UDP-N-acetyl-D-mannosamine  (cytosol)
   Genes: mnaA [BSU35660]
   Rhea 17214, 17215; KEGG R00420; MetaNetX MNXR141025

11. UDP-N-acetylglucosamine 1-carboxyvinyltransferase, EC 2.5.1.7
   Phosphoenolpyruvate + UDP-N-acetyl-D-glucosamine → Phosphate + UDP-N-acetyl-3-O-(1-carboxyvinyl)-D-glucosamine  (cytosol)
   Genes: murAA [BSU36760] or murAB [BSU37100]
   Rhea 18681, 18682; KEGG R00660; MetaNetX MNXR105032

12. UDP-N-acetylenolpyruvoylglucosamine reductase, EC 1.3.1.98
   H+ + NADPH + UDP-N-acetyl-3-O-(1-carboxyvinyl)-D-glucosamine → NADP+ + UDP-N-acetylmuramate  (cytosol)
   Genes: murB [BSU15230]
   Rhea 12251, 12250; KEGG R03192; MetaNetX MNXR141027

13. UDP-N-acetylmuramoyl-L-alanine synthetase, EC 6.3.2.8
   L-Alanine + ATP + UDP-N-acetylmuramate → ADP + H+ + Phosphate + UDP-N-acetylmuramoyl-L-alanine  (cytosol)
   Genes: murC [BSU29790]
   Rhea 23372, 23374; KEGG R03193; MetaNetX MNXR141024

14. UDP-N-acetylmuramoyl-L-alanyl-D-glutamate synthetase, EC 6.3.2.9
   ATP + D-Glutamate + UDP-N-acetylmuramoyl-L-alanine → ADP + H+ + Phosphate + UDP-N-acetylmuramoyl-L-alanyl-D-glutamate  (cytosol)
   Genes: murD [BSU15200]
   Rhea 16430, 16429; KEGG R02783; MetaNetX MNXR105038

15. UDP-N-acetylmuramoyl-L-alanyl-D-glutamyl-meso-2,6-diaminopimelate synthetase, EC 6.3.2.13
   Meso-2,6-Diaminoheptanedioate + ATP + UDP-N-acetylmuramoyl-L-alanyl-D-glutamate → ADP + H+ + Phosphate + UDP-N-acetylmuramoyl-L-alanyl-D-gamma-glutamyl-meso-2,6-diaminopimelate  (cytosol)
   Genes: murE [BSU15180]
   MetaNetX MNXR105013

16. Glutamate racemase, EC 5.1.1.3
   L-Glutamate → D-Glutamate  (cytosol)
   Genes: murI [BSU26810] or rcmE [BSU28390]
   Rhea 12813, 12814; KEGG R00260; MetaNetX MNXR100288

17. Undecaprenyl-diphosphatase
   H2O + Undecaprenyl diphosphate → H+ + Phosphate + Undecaprenyl phosphate  (cytosol)
   Genes: uppP [BSU31150]
   Rhea 17069, 17070; MetaNetX MNXR105042